One subsystem of AGORA2 Helicobacter pylori GAM265BSii, a genome-scale metabolic model of Helicobacter pylori GAM265BSii, version 2.01: 11 reactions and 9 genes.
Reactions are grouped by the subsystem they have in other AGORA2 strains.

reaction | equation | compartment | EC | gene rule | PMID
5-Hydroxyisourate amidohydrolase | 5-Hydroxyisourate + Water <-> 5-Hydroxy-2-oxo-4-ureido-2,5-dihydro-1H-imidazole-5-carboxylate + proton | cytoplasm | - | WP_001958632.1 or HMPREF1421_RS05195 or HMPREF1421_RS09335 | -
5-Nucleotidase (IMP) | Water + IMP -> Inosine + hydrogenphosphate | cytoplasm | 3.1.3.5, 3.1.3.99 | WP_001957778.1 | -
Purine-Nucleoside Phosphorylase (Inosine) | Inosine + hydrogenphosphate <-> Hypoxanthine + alpha-D-Ribose 1-phosphate | cytoplasm | 2.4.2.1, 2.4.2.15 | HMPREF1421_RS10550 or WP_001918107.1 or WP_000404045.1 | -
Purine-Nucleoside Phosphorylase (Deoxyinosine) | Deoxyinosine + hydrogenphosphate <-> 2-Deoxy-D-ribose 1-phosphate + Hypoxanthine | cytoplasm | 2.4.2.1, 2.4.2.4 | HMPREF1421_RS10550 or WP_001918107.1 | -
Purine-Nucleoside Phosphorylase (Deoxyadenosine) | 2-deoxyadenosine + hydrogenphosphate <-> 2-Deoxy-D-ribose 1-phosphate + Adenine | cytoplasm | 2.4.2.1 | HMPREF1421_RS10550 or WP_001918107.1 | -
Purine-Nucleoside Phosphorylase (Deoxyguanosine) | Deoxyguanosine + hydrogenphosphate <-> 2-Deoxy-D-ribose 1-phosphate + Guanine | cytoplasm | 2.4.2.1, 2.4.2.4 | HMPREF1421_RS10550 or WP_001918107.1 | -
Purine-Nucleoside Phosphorylase (Guanosine) | Guanosine + hydrogenphosphate <-> Guanine + alpha-D-Ribose 1-phosphate | cytoplasm | 2.4.2.1, 2.4.2.15 | HMPREF1421_RS10550 or WP_001918107.1 or WP_000404045.1 | -
Purine nucleoside:orthophosphate ribosyltransferase | Nebularine + hydrogenphosphate <-> Purine + alpha-D-Ribose 1-phosphate | cytoplasm | - | WP_001918107.1 | -
5-Ureido-4-imidazole carboxylate hydrolase | 5-Ureido-4-imidazole carboxylate + Water + 2 proton <-> 4-Amino-5-imidazolecarboxylic acid + Carbon dioxide + Ammonium | cytoplasm | - | HMPREF1421_RS04020 | -
Ureidoglycine aminohydrolase | Water + Ureidoglycine <-> Ammonium + (-)-Ureidoglycolate | cytoplasm | 3.5.3.26 | HMPREF1421_RS04020 | -
Xanthine phosphoribosyltransferase, reversible | Diphosphate + Xanthosine 5-phosphate <-> 5-Phospho-alpha-D-ribose 1-diphosphate + Xanthine | cytoplasm | 2.4.2.22, 2.4.2.8 | HMPREF1421_RS06190 | -

Subsystem: Purine catabolism